iCHOv1 (SBRG/bigg_models_data): N-GLYCAN BIOSYNTHESIS (part 1 of 2)
Organism: an organism or community that the file does not name
150 reactions and 58 genes.

1. dehydrodolichyl diphosphate synthase 1 (DHDDS)
   16 Isopentenyl diphosphate + Farnesyl diphosphate → 16 Diphosphate(3-) + Dehydrodolichol diphosphate  (cytosol)
   Genes: 100767025

2. dehydrodolichol diphosphate phosphatase (CHO) (DEDOLP1)
   H2O + Dehydrodolichol diphosphate → proton + hydrogenphosphate + Dehydrodolichol phosphate  (cytosol)

3. dehydrodolichol phosphate phosphatase (CHO) (DEDOLP2)
   H2O + Dehydrodolichol phosphate → hydrogenphosphate + Dehydrodolichol  (cytosol)

4. dehydrodolichol reductase (CHO) (DEDOLR)
   proton + NADPH(-4) + Dehydrodolichol → NADP(-3) + Dolichol  (cytosol)

5. Dolichol kinase (DOLK), EC 2.7.1.108
   Dolichol + CTP → proton + dolichyl phosphate(2-) + CDP  (cytosol)
   Genes: 100768385

6. Dolichyl-phosphate D-mannosyltransferase (CHO) (DOLPMT)
   GDP-alpha-D-mannose(2-) + dolichyl phosphate(2-) → GDP + Dolichyl phosphate D-mannose  (cytosol)
   Genes: 100689451 and 100689294 and 100689420

7. dolichol-phosphate mannose flippase (CHO) (DOLMANP_ter)
   Dolichyl phosphate D-mannose [cytosol] → Dolichyl phosphate D-mannose [endoplasmic reticulum]

8. dolichyl-phosphate-mannose-glycolipid alpha-mannosyltransferase (CHO) (DOLPMT1er)
   Dolichyl phosphate D-mannose + (alpha-D-Mannosyl)4-beta-D-mannosyl-diacetylchitobiosyldiphosphodolichol → proton + dolichyl phosphate(2-) + (alpha-D-Mannosyl)5-beta-D-mannosyl-diacetylchitobiosyldiphosphodolichol  (endoplasmic reticulum)
   Genes: 100772003

9. dolichol phosphate flippase (CHO) (DOLP_ter)
   dolichyl phosphate(2-) [endoplasmic reticulum] → dolichyl phosphate(2-) [cytosol]

10. UDPglucose:dolichyl-phosphate beta-D-glucosyltransferase (CHO) (UDPDOLPT_cho), EC 2.4.1.117
   UDPglucose + dolichyl phosphate(2-) → UDP + Dolichyl beta-D-glucosyl phosphate  (cytosol)
   Genes: 100769679

11. Dolichyl beta-D-glucosyl phosphate flippase (CHO) (DOLGLCP_ter)
   Dolichyl beta-D-glucosyl phosphate [cytosol] → Dolichyl beta-D-glucosyl phosphate [endoplasmic reticulum]

12. dolichyl-phosphate-glucose-glycolipid alpha-glucosyltransferase (CHO) (DOLPGT1er)
   (alpha-D-Mannosyl)8-beta-D-mannosyl-diacetylchitobiosyldiphosphodolichol + Dolichyl beta-D-glucosyl phosphate → proton + dolichyl phosphate(2-) + alpha-D-Glucosyl-(alpha-D-mannosyl)8-beta-D-mannosyl-diacetylchitobiosyldiphosphodolichol  (endoplasmic reticulum)
   Genes: 100753783

13. Dolichol-phosphate phosphohydrolase, human (CHO) (DOLPH_er)
   H2O + dolichyl phosphate(2-) → hydrogenphosphate + Dolichol  (endoplasmic reticulum)

14. dolichol diffusion, human (CHO) (DOLICHOL_ter)
   Dolichol [endoplasmic reticulum] ⇌ Dolichol [cytosol]

15. dolichyl-phosphate-glucose-glycolipid alpha-glucosyltransferase (CHO) (DOLPGT2er)
   Dolichyl beta-D-glucosyl phosphate + alpha-D-Glucosyl-(alpha-D-mannosyl)8-beta-D-mannosyl-diacetylchitobiosyldiphosphodolichol → proton + dolichyl phosphate(2-) + (alpha-D-Glucosyl)2-(alpha-D-mannosyl)8-beta-D-mannosyl-diacetylchitobiosyldiphosphodolichol  (endoplasmic reticulum)
   Genes: 100766150

16. dolichyl-phosphate-glucose-glycolipid alpha-glucosyltransferase (CHO) (DOLPGT3er)
   Dolichyl beta-D-glucosyl phosphate + (alpha-D-Glucosyl)2-(alpha-D-mannosyl)8-beta-D-mannosyl-diacetylchitobiosyldiphosphodolichol → proton + dolichyl phosphate(2-) + (alpha-D-Glucosyl)3-(alpha-D-mannosyl)8-beta-D-mannosyl-diacetylchitobiosyldiphosphodolichol  (endoplasmic reticulum)
   Genes: 100753866

17. Dolichyl-diphosphooligosaccharide:protein-L-asparagine oligopolysaccharidotransferase (CHO) (DOLASNTer)
   (alpha-D-Glucosyl)3-(alpha-D-mannosyl)8-beta-D-mannosyl-diacetylchitobiosyldiphosphodolichol + protein-linked asparagine residue (N-glycosylation site) → proton + Dolichol diphosphate + (alpha-D-Glucosyl)3-(alpha-D-mannosyl)8-beta-D-mannosyl-diacetylchitobiosyl-L-asparagine (protein)  (endoplasmic reticulum)
   Genes: 103158732 and 100755259 and 100767387 and 100762811

18. Dolichyl-diphosphate phosphohydrolase, human (CHO) (DOLDPPer), EC 3.6.1.43
   H2O + Dolichol diphosphate → proton + dolichyl phosphate(2-) + hydrogenphosphate  (endoplasmic reticulum)
   Genes: 100761712

19. mannosyl-oligosaccharide glucosidase, endoplasmic reticulum (MG1er)
   H2O + (alpha-D-Glucosyl)3-(alpha-D-mannosyl)8-beta-D-mannosyl-diacetylchitobiosyl-L-asparagine (protein) → D-glucose + (alpha-D-Glucosyl)2-(alpha-D-mannosyl)8-beta-D-mannosyl-diacetylchitobiosyl-L-asparagine (protein)  (endoplasmic reticulum)
   Genes: 100689098

20. g2m8masn transport from endoplasmic reticulum to Golgi apparatus (G2M8MASNterg)
   (alpha-D-Glucosyl)2-(alpha-D-mannosyl)8-beta-D-mannosyl-diacetylchitobiosyl-L-asparagine (protein) [endoplasmic reticulum] → (alpha-D-Glucosyl)2-(alpha-D-mannosyl)8-beta-D-mannosyl-diacetylchitobiosyl-L-asparagine (protein) [Golgi apparatus]

21. Endomannosidase (glc2man-producing), Golgi apparatus (ENMAN2g)
   H2O + (alpha-D-Glucosyl)2-(alpha-D-mannosyl)8-beta-D-mannosyl-diacetylchitobiosyl-L-asparagine (protein) → (alpha-D-mannosyl)7-beta-D-mannosyl-diacetylchitobiosyl-L-asparagine, isoform A (protein) + (2)[glucose-1,3]-mannose oligosaccharide  (Golgi apparatus)

22. mannosyl-oligosaccharide 1,2-alpha-mannosidase, Golgi apparatus (MM7Ag)
   H2O + (alpha-D-mannosyl)7-beta-D-mannosyl-diacetylchitobiosyl-L-asparagine, isoform A (protein) → D-Mannose + (alpha-D-mannosyl)6-beta-D-mannosyl-diacetylchitobiosyl-L-asparagine (protein)  (Golgi apparatus)
   Genes: 100761494

23. mannosyl-oligosaccharide 1,2-alpha-mannosidase, Golgi apparatus (MM6ag)
   H2O + (alpha-D-mannosyl)6-beta-D-mannosyl-diacetylchitobiosyl-L-asparagine (protein) → D-Mannose + (alpha-D-mannosyl)5-beta-D-mannosyl-diacetylchitobiosyl-L-asparagine (protein)  (Golgi apparatus)
   Genes: 100761494

24. mannosyl-oligosaccharide 1,2-alpha-mannosidase, Golgi apparatus (MM5ag)
   H2O + (alpha-D-mannosyl)5-beta-D-mannosyl-diacetylchitobiosyl-L-asparagine (protein) → D-Mannose + (alpha-D-mannosyl)4-beta-D-mannosyl-diacetylchitobiosyl-L-asparagine (protein)  (Golgi apparatus)
   Genes: (100767553) or (100770527) or (100761494)

25. alpha-1,3-mannosyl-glycoprotein 2-beta-N-acetylglucosaminyltransferase (M13N2Tg)
   UDP-N-acetyl-alpha-D-glucosamine(2-) + (alpha-D-mannosyl)4-beta-D-mannosyl-diacetylchitobiosyl-L-asparagine (protein) → proton + UDP + (N-acetyl-D-glucosaminyl-(alpha-D-mannosyl)4-beta-D-mannosyl-diacetylchitobiosyl)-L-asparagine (protein)  (Golgi apparatus)
   Genes: 100682529

26. F6T2g
   (N-acetyl-D-glucosaminyl-(alpha-D-mannosyl)4-beta-D-mannosyl-diacetylchitobiosyl)-L-asparagine (protein) + GDP-L-fucose(2-) → proton + Fnm4masn + GDP  (Golgi apparatus)
   Genes: 100751648

27. M1316M2g
   H2O + Fnm4masn → Fnm2masn + 2 D-Mannose  (Golgi apparatus)
   Genes: 100757006

28. M16NT1g
   UDP-N-acetyl-alpha-D-glucosamine(2-) + Fnm2masn → proton + UDP + N4-{N-Acetyl-beta-D-glucosaminyl-(1,2)-alpha-D-mannosyl-(1,3)-[N-acetyl-beta-D-glucosaminyl-(1,2)-alpha-D-mannosyl-(1,6)]-beta-D-mannosyl-(1,4)-N-acetyl-beta-D-glucosaminyl-(1,4)-[alpha-L-fucosyl-(1,6)]-N-acetyl-beta-D-glucosaminyl}asparagine  (Golgi apparatus)
   Genes: 100753385

29. M13N4T1g
   UDP-N-acetyl-alpha-D-glucosamine(2-) + N4-{N-Acetyl-beta-D-glucosaminyl-(1,2)-alpha-D-mannosyl-(1,3)-[N-acetyl-beta-D-glucosaminyl-(1,2)-alpha-D-mannosyl-(1,6)]-beta-D-mannosyl-(1,4)-N-acetyl-beta-D-glucosaminyl-(1,4)-[alpha-L-fucosyl-(1,6)]-N-acetyl-beta-D-glucosaminyl}asparagine → proton + UDP + Fn3m2masn  (Golgi apparatus)
   Genes: (100768637) or (100766200)

30. G14N4g
   3 UDP-D-galactose(2-) + Fn3m2masn → 3 proton + 3 UDP + L3fn3m2masn  (Golgi apparatus)
   Genes: (100689347) or (100689430) or (100689434) or (100689346) or (100689435) or (100689438)

31. M13N14N3T2g
   UDP-N-acetyl-alpha-D-glucosamine(2-) + L3fn3m2masn → proton + UDP + Nl3fn3m2masn  (Golgi apparatus)
   Genes: (100773213) or (100769077) or (100768656) or (100760456) or (100766691)

32. G14N9g
   UDP-D-galactose(2-) + Nl3fn3m2masn → proton + UDP + Lnl3fn3m2masn  (Golgi apparatus)
   Genes: (100689347) or (100689430) or (100689434) or (100689346) or (100689435) or (100689438)

33. S23TN10g
   3 CMP-N-acetyl-beta-neuraminate(2-) + Lnl3fn3m2masn → 3 proton + 3 CMP + S3lnl3fn3m2masn  (Golgi apparatus)
   Genes: (100754088) or (100767717) or (100689187) or (100689440)

34. S23TN5g
   3 CMP-N-acetyl-beta-neuraminate(2-) + L3fn3m2masn → 3 proton + 3 CMP + S3l3fn3m2masn  (Golgi apparatus)
   Genes: (100754088) or (100767717) or (100689187) or (100689440)

35. M16N6T1g
   UDP-N-acetyl-alpha-D-glucosamine(2-) + Fn3m2masn → proton + UDP + Fn4m2masn  (Golgi apparatus)
   Genes: 100760162

36. G14N6g
   4 UDP-D-galactose(2-) + Fn4m2masn → 4 proton + 4 UDP + L4fn4m2masn  (Golgi apparatus)
   Genes: (100689347) or (100689430) or (100689434) or (100689346) or (100689435) or (100689438)

37. M13N14N3T4g
   UDP-N-acetyl-alpha-D-glucosamine(2-) + L4fn4m2masn → proton + UDP + Nbl4fn4m2masn  (Golgi apparatus)
   Genes: (100773213) or (100769077) or (100768656) or (100760456) or (100766691)

38. G14N14g
   UDP-D-galactose(2-) + Nbl4fn4m2masn → proton + UDP + Lnbl4fn4m2masn  (Golgi apparatus)
   Genes: (100689347) or (100689430) or (100689434) or (100689346) or (100689435) or (100689438)

39. S23TN15g
   4 CMP-N-acetyl-beta-neuraminate(2-) + Lnbl4fn4m2masn → 4 proton + 4 CMP + S4lnbl4fn4m2masn  (Golgi apparatus)
   Genes: (100754088) or (100767717) or (100689187) or (100689440)

40. M1613N1614N3T2g
   2 UDP-N-acetyl-alpha-D-glucosamine(2-) + L4fn4m2masn → 2 proton + 2 UDP + N2bdl4fn4m2masn  (Golgi apparatus)
   Genes: (100773213) or (100769077) or (100768656) or (100760456) or (100766691)

41. G14N18g
   2 UDP-D-galactose(2-) + N2bdl4fn4m2masn → 2 proton + 2 UDP + L2n2bdl4fn4m2masn  (Golgi apparatus)
   Genes: (100689347) or (100689430) or (100689434) or (100689346) or (100689435) or (100689438)

42. S23TN19g
   4 CMP-N-acetyl-beta-neuraminate(2-) + L2n2bdl4fn4m2masn → 4 proton + 4 CMP + S4l2n2bdl4fn4m2masn  (Golgi apparatus)
   Genes: (100754088) or (100767717) or (100689187) or (100689440)

43. M1613N3xN3T2g
   3 UDP-N-acetyl-alpha-D-glucosamine(2-) + L4fn4m2masn → 3 proton + 3 UDP + N3l4fn4m2masn  (Golgi apparatus)
   Genes: (100773213) or (100769077) or (100768656) or (100760456) or (100766691)

44. G14N20g
   3 UDP-D-galactose(2-) + N3l4fn4m2masn → 3 proton + 3 UDP + L3n3l4fn4m2masn  (Golgi apparatus)
   Genes: (100689347) or (100689430) or (100689434) or (100689346) or (100689435) or (100689438)

45. S23TN21g
   4 CMP-N-acetyl-beta-neuraminate(2-) + L3n3l4fn4m2masn → 4 proton + 4 CMP + S4l3n3l4fn4m2masn  (Golgi apparatus)
   Genes: (100754088) or (100767717) or (100689187) or (100689440)

46. M16N1216N3T2g
   2 UDP-N-acetyl-alpha-D-glucosamine(2-) + L4fn4m2masn → 2 proton + 2 UDP + N2cdl4fn4m2masn  (Golgi apparatus)
   Genes: (100773213) or (100769077) or (100768656) or (100760456) or (100766691)

47. G14N16g
   2 UDP-D-galactose(2-) + N2cdl4fn4m2masn → 2 proton + 2 UDP + L2n2cdl4fn4m2masn  (Golgi apparatus)
   Genes: (100689347) or (100689430) or (100689434) or (100689346) or (100689435) or (100689438)

48. S23TN17g
   4 CMP-N-acetyl-beta-neuraminate(2-) + L2n2cdl4fn4m2masn → 4 proton + 4 CMP + S4l2n2cdl4fn4m2masn  (Golgi apparatus)
   Genes: (100754088) or (100767717) or (100689187) or (100689440)

49. M16N12N3T2g
   UDP-N-acetyl-alpha-D-glucosamine(2-) + L4fn4m2masn → proton + UDP + Ncl4fn4m2masn  (Golgi apparatus)
   Genes: (100773213) or (100769077) or (100768656) or (100760456) or (100766691)

50. G14N12g
   UDP-D-galactose(2-) + Ncl4fn4m2masn → proton + UDP + Lncl4fn4m2masn  (Golgi apparatus)
   Genes: (100689347) or (100689430) or (100689434) or (100689346) or (100689435) or (100689438)

51. S23TN13g
   4 CMP-N-acetyl-beta-neuraminate(2-) + Lncl4fn4m2masn → 4 proton + 4 CMP + S4lncl4fn4m2masn  (Golgi apparatus)
   Genes: (100754088) or (100767717) or (100689187) or (100689440)

52. M16N16N3T2g
   UDP-N-acetyl-alpha-D-glucosamine(2-) + L4fn4m2masn → proton + UDP + Ndl4fn4m2masn  (Golgi apparatus)
   Genes: (100773213) or (100769077) or (100768656) or (100760456) or (100766691)

53. G14N10g
   UDP-D-galactose(2-) + Ndl4fn4m2masn → proton + UDP + Lndl4fn4m2masn  (Golgi apparatus)
   Genes: (100689347) or (100689430) or (100689434) or (100689346) or (100689435) or (100689438)

54. S23TN11g
   4 CMP-N-acetyl-beta-neuraminate(2-) + Lndl4fn4m2masn → 4 proton + 4 CMP + S4lndl4fn4m2masn  (Golgi apparatus)
   Genes: (100754088) or (100767717) or (100689187) or (100689440)

55. S23TN7g
   4 CMP-N-acetyl-beta-neuraminate(2-) + L4fn4m2masn → 4 proton + 4 CMP + S4l4fn4m2masn  (Golgi apparatus)
   Genes: (100754088) or (100767717) or (100689187) or (100689440)

56. M16N6T3g
   UDP-N-acetyl-alpha-D-glucosamine(2-) + N4-{N-Acetyl-beta-D-glucosaminyl-(1,2)-alpha-D-mannosyl-(1,3)-[N-acetyl-beta-D-glucosaminyl-(1,2)-alpha-D-mannosyl-(1,6)]-beta-D-mannosyl-(1,4)-N-acetyl-beta-D-glucosaminyl-(1,4)-[alpha-L-fucosyl-(1,6)]-N-acetyl-beta-D-glucosaminyl}asparagine → proton + UDP + Fn3rm2masn  (Golgi apparatus)
   Genes: 100760162

57. G14N5g
   3 UDP-D-galactose(2-) + Fn3rm2masn → 3 proton + 3 UDP + L3fn3rm2masn  (Golgi apparatus)
   Genes: (100689347) or (100689430) or (100689434) or (100689346) or (100689435) or (100689438)

58. S23TN6g
   3 CMP-N-acetyl-beta-neuraminate(2-) + L3fn3rm2masn → 3 proton + 3 CMP + S3l3fn3rm2masn  (Golgi apparatus)
   Genes: (100754088) or (100767717) or (100689187) or (100689440)

59. M13N4T3g
   UDP-N-acetyl-alpha-D-glucosamine(2-) + Fn3rm2masn → proton + UDP + Fn4m2masn  (Golgi apparatus)
   Genes: (100768637) or (100766200)

60. beta-N-acetylglucosaminylglycopeptide beta-1,4-galactosyltransferase (G14Tg)
   2 UDP-D-galactose(2-) + N4-{N-Acetyl-beta-D-glucosaminyl-(1,2)-alpha-D-mannosyl-(1,3)-[N-acetyl-beta-D-glucosaminyl-(1,2)-alpha-D-mannosyl-(1,6)]-beta-D-mannosyl-(1,4)-N-acetyl-beta-D-glucosaminyl-(1,4)-[alpha-L-fucosyl-(1,6)]-N-acetyl-beta-D-glucosaminyl}asparagine → 2 proton + 2 UDP + {[galactosyl-(1,4)-N-Acetyl-glucosaminyl-(1,2)-mannosyl-(1,3)-],[N-acetyl-glucosaminyl-(1,2)-mannosyl-(1,6)-]mannosyl-(1,4)-N-acetyl-glucosaminyl-(1,4)-[fucosyl-(1,6)]-N-acetyl-glucosaminyl}asparagine  (Golgi apparatus)
   Genes: (100689430) or (100689346) or (100689434) or (100689347)

61. beta-galactoside alpha-2,6-sialyltransferase (S26Tg)
   {[galactosyl-(1,4)-N-Acetyl-glucosaminyl-(1,2)-mannosyl-(1,3)-],[N-acetyl-glucosaminyl-(1,2)-mannosyl-(1,6)-]mannosyl-(1,4)-N-acetyl-glucosaminyl-(1,4)-[fucosyl-(1,6)]-N-acetyl-glucosaminyl}asparagine + 2 CMP-N-acetyl-beta-neuraminate(2-) → 2 proton + PA6 + 2 CMP  (Golgi apparatus)
   Genes: (100689389) or (100763756)

62. mannosyl-oligosaccharide 1,3-1,6-alpha-mannosidase (M1316Mg)
   2 H2O + (N-acetyl-D-glucosaminyl-(alpha-D-mannosyl)4-beta-D-mannosyl-diacetylchitobiosyl)-L-asparagine (protein) → (N-acetyl-D-glucosaminyl-(alpha-D-mannosyl)2-beta-D-mannosyl-diacetylchitobiosyl)-L-asparagine (protein) + 2 D-Mannose  (Golgi apparatus)
   Genes: (100757006) or (100764014)

63. F6T3g
   GDP-L-fucose(2-) + (N-acetyl-D-glucosaminyl-(alpha-D-mannosyl)2-beta-D-mannosyl-diacetylchitobiosyl)-L-asparagine (protein) → proton + GDP + Fnm2masn  (Golgi apparatus)
   Genes: 100751648

64. alpha-1,6-mannosyl-glycoprotein 2-beta-N-acetylglucosaminyltransferase (M16NTg)
   UDP-N-acetyl-alpha-D-glucosamine(2-) + (N-acetyl-D-glucosaminyl-(alpha-D-mannosyl)2-beta-D-mannosyl-diacetylchitobiosyl)-L-asparagine (protein) → ((N-acetyl-D-glucosaminyl)2-(alpha-D-mannosyl)2-beta-D-mannosyl-diacetylchitobiosyl)-L-asparagine (protein) + proton + UDP  (Golgi apparatus)
   Genes: 100753385

65. alpha-1,3-mannosyl-glycoprotein 4-beta-N-acetylglucosaminyltransferase (M13N4Tg)
   ((N-acetyl-D-glucosaminyl)2-(alpha-D-mannosyl)2-beta-D-mannosyl-diacetylchitobiosyl)-L-asparagine (protein) + UDP-N-acetyl-alpha-D-glucosamine(2-) → ((N-acetyl-D-glucosaminyl)3-(alpha-D-mannosyl)2-beta-D-mannosyl-diacetylchitobiosyl)-L-asparagine (protein) + proton + UDP  (Golgi apparatus)
   Genes: (100766200) or (100768637)

66. F6T4g
   ((N-acetyl-D-glucosaminyl)3-(alpha-D-mannosyl)2-beta-D-mannosyl-diacetylchitobiosyl)-L-asparagine (protein) + GDP-L-fucose(2-) → proton + GDP + Fn3m2masn  (Golgi apparatus)
   Genes: 100751648

67. G14N2g
   ((N-acetyl-D-glucosaminyl)3-(alpha-D-mannosyl)2-beta-D-mannosyl-diacetylchitobiosyl)-L-asparagine (protein) + 3 UDP-D-galactose(2-) → 3 proton + 3 UDP + L3n3m2masn  (Golgi apparatus)
   Genes: (100689347) or (100689430) or (100689434) or (100689346) or (100689435) or (100689438)

68. M13N14N3T1g
   UDP-N-acetyl-alpha-D-glucosamine(2-) + L3n3m2masn → proton + UDP + Nl3n3m2masn  (Golgi apparatus)
   Genes: (100773213) or (100769077) or (100768656) or (100760456) or (100766691)

69. G14N7g
   UDP-D-galactose(2-) + Nl3n3m2masn → proton + UDP + Lnl3n3m2masn  (Golgi apparatus)
   Genes: (100689347) or (100689430) or (100689434) or (100689346) or (100689435) or (100689438)

70. S23TN8g
   3 CMP-N-acetyl-beta-neuraminate(2-) + Lnl3n3m2masn → 3 proton + 3 CMP + S3lnl3n3m2masn  (Golgi apparatus)
   Genes: (100754088) or (100767717) or (100689187) or (100689440)

71. S23TN3g
   3 CMP-N-acetyl-beta-neuraminate(2-) + L3n3m2masn → 3 proton + 3 CMP + S3l3n3m2masn  (Golgi apparatus)
   Genes: (100754088) or (100767717) or (100689187) or (100689440)

72. alpha-1,6-mannosyl-glycoprotein 6-beta-N-acetylglucosaminyltransferase (M16N6Tg)
   UDP-N-acetyl-alpha-D-glucosamine(2-) + ((N-acetyl-D-glucosaminyl)3-(alpha-D-mannosyl)2-beta-D-mannosyl-diacetylchitobiosyl)-L-asparagine (protein) → proton + UDP + ((N-acetyl-D-glucosaminyl)4-(alpha-D-mannosyl)2-beta-D-mannosyl-diacetylchitobiosyl)-L-asparagine (protein)  (Golgi apparatus)
   Genes: 100760162

73. alpha-1,6-mannosyl-glycoprotein 4-beta-N-acetylglucosaminyltransferase (M16N4Tg)
   UDP-N-acetyl-alpha-D-glucosamine(2-) + ((N-acetyl-D-glucosaminyl)4-(alpha-D-mannosyl)2-beta-D-mannosyl-diacetylchitobiosyl)-L-asparagine (protein) → proton + UDP + ((N-acetyl-D-glucosaminyl)5-(alpha-D-mannosyl)2-beta-D-mannosyl-diacetylchitobiosyl)-L-asparagine (protein)  (Golgi apparatus)
   Genes: 100760589

74. F6T5g
   ((N-acetyl-D-glucosaminyl)4-(alpha-D-mannosyl)2-beta-D-mannosyl-diacetylchitobiosyl)-L-asparagine (protein) + GDP-L-fucose(2-) → proton + GDP + Fn4m2masn  (Golgi apparatus)
   Genes: 100751648

75. G14N8g
   ((N-acetyl-D-glucosaminyl)4-(alpha-D-mannosyl)2-beta-D-mannosyl-diacetylchitobiosyl)-L-asparagine (protein) + 4 UDP-D-galactose(2-) → 4 proton + 4 UDP + L4n4m2masn  (Golgi apparatus)
   Genes: (100689347) or (100689430) or (100689434) or (100689346) or (100689435) or (100689438)

76. M13N14N3T3g
   UDP-N-acetyl-alpha-D-glucosamine(2-) + L4n4m2masn → proton + UDP + Nbl4n4m2masn  (Golgi apparatus)
   Genes: (100773213) or (100769077) or (100768656) or (100760456) or (100766691)

77. G14N15g
   UDP-D-galactose(2-) + Nbl4n4m2masn → proton + UDP + Lnbl4n4m2masn  (Golgi apparatus)
   Genes: (100689347) or (100689430) or (100689434) or (100689346) or (100689435) or (100689438)

78. S23TN16g
   4 CMP-N-acetyl-beta-neuraminate(2-) + Lnbl4n4m2masn → 4 proton + 4 CMP + S4lnbl4n4m2masn  (Golgi apparatus)
   Genes: (100754088) or (100767717) or (100689187) or (100689440)

79. M1613N1614N3T1g
   2 UDP-N-acetyl-alpha-D-glucosamine(2-) + L4n4m2masn → 2 proton + 2 UDP + N2bdl4n4m2masn  (Golgi apparatus)
   Genes: (100773213) or (100769077) or (100768656) or (100760456) or (100766691)

80. G14N19g
   2 UDP-D-galactose(2-) + N2bdl4n4m2masn → 2 proton + 2 UDP + L2n2bdl4n4m2masn  (Golgi apparatus)
   Genes: (100689347) or (100689430) or (100689434) or (100689346) or (100689435) or (100689438)

81. S23TN20g
   4 CMP-N-acetyl-beta-neuraminate(2-) + L2n2bdl4n4m2masn → 4 proton + 4 CMP + S4l2n2bdl4n4m2masn  (Golgi apparatus)
   Genes: (100754088) or (100767717) or (100689187) or (100689440)